Glycine, serine and threonine metabolism in Gardnerella vaginalis
Subsystem of 2702.105 (emmamglass/Gardnerella_Pangenome), a genome-scale metabolic model of Gardnerella vaginalis. It holds 10 reactions and 11 genes.
The model file names no subsystems; reactions are grouped by the subsystem or pathway that their identifiers have in BiGG, VMH, KEGG or MetaCyc, so a group may be only a fragment of its pathway.
Gene identifiers with a prefix, such as bph:Bphy_6284, appear to be sequence matches in KEGG and can belong to other species.

- Creatine + H2O -> Urea + Sarcosine in the cytosol. Creatine amidinohydrolase (EC 3.5.3.3), encoded by bph:Bphy_6284.
- phosphoserine + H2O -> Phosphate + L-Serine in the cytosol. L-O-Phosphoserine phosphohydrolase (EC 3.1.3.3), encoded by gvg:HMPREF0421_20795.
- L-Serine -> NH3 + Pyruvate in the cytosol. L-Serine Ammonia-Lyase (EC 4.2.1.13, 4.3.1.17, 4.3.1.19), encoded by gvg:HMPREF0421_20456.
- L-Serine + Homocysteine <-> H2O + (2R)-2-azaniumyl-4-{[(2R)-2-azaniumyl-2-carboxylatoethyl]sulfanyl}butanoate in the cytosol. L-Serine Hydro-Lyase (Adding Homocysteine; L-Cystathionine-Forming) (EC 4.2.1.22), no gene assigned.
- L-Homoserine + NAD <-> L-Aspartate4-semialdehyde + NADH + H+ in the cytosol. Homoserine Dehydrogenase (EC 1.1.1.3), encoded by gvg:HMPREF0421_20315.
- NADP + L-Homoserine <-> NADPH + H+ + L-Aspartate4-semialdehyde in the cytosol. Homoserine Dehydrogenase (EC 1.1.1.3), encoded by gvg:HMPREF0421_20315.
- 4-Phospho-L-aspartate + NADPH + H+ <-> NADP + Phosphate + L-Aspartate4-semialdehyde in the cytosol. Aspartate-Semialdehyde Dehydrogenase (EC 1.2.1.11), encoded by kci:CKCE_0405 or gvg:HMPREF0421_20040.
- ATP + L-Aspartate <-> ADP + 4-Phospho-L-aspartate in the cytosol. Aspartate Kinase (EC 2.7.2.4), encoded by gvg:HMPREF0421_20042 or blo:BL0493.
- ATP + L-Homoserine -> O-Phospho-L-homoserine + ADP + H+ in the cytosol. ATP:L-homoserine O-phosphotransferase (EC 2.7.1.39), encoded by gvg:HMPREF0421_20507 or gvg:HMPREF0421_20316.
- H2O + O-Phospho-L-homoserine -> Phosphate + L-Threonine in the cytosol. O-Phospho-L-homoserine phospho-lyase (adding water) (EC 4.2.3.1, 4.2.99.2), encoded by gvg:HMPREF0421_20865.

Genes: bph:Bphy_6284, gvg:HMPREF0421_20795, gvg:HMPREF0421_20315, kci:CKCE_0405, gvg:HMPREF0421_20040, gvg:HMPREF0421_20042, blo:BL0493, gvg:HMPREF0421_20507, gvg:HMPREF0421_20316, gvg:HMPREF0421_20865, gvg:HMPREF0421_20456